One subsystem of Citrobacter_portucalensis_Metacyc (JunGeng/Microbiota-D3), a genome-scale metabolic model of Citrobacter portucalensis: 3 reactions and 4 genes.

reaction | equation | compartment | EC | gene rule | PMID
L-lyxose isomerase | beta-L-lyxopyranose ⇌ L-xylulose | system | - | rhaA [WP_008787011.1] | -
L-ribulose-5-phosphate 3-epimerase | L-xylulose 5-phosphate → L-ribulose 5-phosphate | system | 5.1.3.22 | WP_079934474.1 | -
L-ribulose-5-phosphate 4-epimerase | L-ribulose 5-phosphate ⇌ D-xylulose 5-phosphate | system | 5.1.3.4 | WP_020996261.1 or WP_048214955.1 | -

Genes: WP_020996261.1, WP_048214955.1, rhaA, WP_079934474.1

Subsystem: L-lyxose degradation